methylaspartate cycle in an organism or community that the file does not name
Subsystem of TRUNC_050 (petemeng/metagenomics-best-practices), a genome-scale metabolic model of an organism or community that the file does not name. It holds 21 reactions and 9 genes.

reaction | equation | compartment | EC | gene rule | PMID
rxn00198_c0: Isocitrate:NADP+ oxidoreductase (decarboxylating) | NADP + Isocitrate → CO2 + NADPH + 2-Oxoglutarate | cytosol | 1.1.1.42 | TRUNC_050__k141_38121_10 | -
rxn00248_c0: (S)-malate:NAD+ oxidoreductase | NAD + L-Malate ⇌ H+ + NADH + Oxaloacetate | cytosol | 1.1.1.37 | TRUNC_050__k141_49171_18 | -
rxn00331_c0: (3S)-3-carboxy-3-hydroxypropanoyl-CoA glyoxylate-lyase (acetyl-CoA-forming) | Malyl-CoA ⇌ Glyoxalate + Acetyl-CoA | cytosol | 4.1.3.24 | TRUNC_050__k141_13458_21 | -
rxn00682_c0: L-erythro-3-Methylmalyl-CoA glyoxylate-lyase (propanoyl-CoA-forming) | H+ + Glyoxalate + Propionyl-CoA ⇌ L-erythro-3-Methylmalyl-CoA | cytosol | 4.1.3.24 | TRUNC_050__k141_13458_21 | -
rxn00799_c0: (S)-malate hydro-lyase (fumarate-forming) | L-Malate ⇌ H2O + Fumarate | cytosol | 4.2.1.2 | TRUNC_050__k141_22112_12 | -
rxn08527_c0: fumarate reductase | Fumarate + Menaquinol 8 → Succinate + Menaquinone 8 | cytosol | 1.3.5.1 | TRUNC_050__k141_16170_11 | -
rxn00285_c0: Succinate:CoA ligase (ADP-forming) | ATP + CoA + Succinate ⇌ ADP + Phosphate + Succinyl-CoA | cytosol | 6.2.1.5 | (TRUNC_050__k141_13458_22 or TRUNC_050__k141_20443_88) and (TRUNC_050__k141_13458_23 or TRUNC_050__k141_20443_89) | -
rxn09272_c0: fumarate reductase complex (i.e. FRD, involved in anaerobic respiration, repressed in aerobic respiration) | Succinate + Ubiquinone-8 → Fumarate + Ubiquinol-8 | cytosol | 1.3.5.1 | TRUNC_050__k141_16170_11 | -
rxn08528_c0: fumarate reductase | Fumarate + 2-Demethylmenaquinol 8 → Succinate + 2-Demethylmenaquinone 8 | cytosol | 1.3.5.1 | TRUNC_050__k141_16170_11 | -
rxn09417_c0: Succinic dehydrogenase | Succinate + Ubiquinone-6 → Fumarate + Ubiquinol-6 | cytosol | 1.3.5.1 | TRUNC_050__k141_16170_11 | -
rxn10619_c0: fumarate reductase | Fumarate + Menaquinol6 → Succinate + Menaquinone6 | cytosol | 1.3.5.1 | TRUNC_050__k141_16170_11 | -
rxn13706_c0: succinate dehydrogenase (menaquinol 7:0 proton) | Fumarate [cytosol] + mql7 [extracellular space] ⇌ Succinate [cytosol] + Menaquinone 7 [extracellular space] | several | 1.3.5.1 | TRUNC_050__k141_16170_11 | -
rxn13707_c0: succinate dehydrogenase (methylmenaquinol 7: 0proton) | Fumarate [cytosol] + methymenaquinol 7 [extracellular space] → Succinate [cytosol] + methylmenaquinone 7 [extracellular space] | several | 1.3.5.1 | TRUNC_050__k141_16170_11 | -
rxn01387_c0: Isocitrate:NADP+ oxidoreductase (decarboxylating) | NADP + Isocitrate ⇌ H+ + NADPH + Oxalosuccinate | cytosol | 1.1.1.42 | TRUNC_050__k141_38121_10 | -
rxn00199_c0: oxalosuccinate carboxy-lyase (2-oxoglutarate-forming) | H+ + Oxalosuccinate → CO2 + 2-Oxoglutarate | cytosol | 1.1.1.42 | TRUNC_050__k141_38121_10 | -
rxn15278_c0: Isocitrate:NADP+ oxidoreductase | NADP + D-threo-Isocitric acid ⇌ H+ + NADPH + Oxalosuccinate | cytosol | 1.1.1.42 | TRUNC_050__k141_38121_10 | -
rxn15279_c0: Isocitrate:NADP+ oxidoreductase | NADP + D-erythro-Isocitric acid ⇌ H+ + NADPH + Oxalosuccinate | cytosol | 1.1.1.42 | TRUNC_050__k141_38121_10 | -
rxn01731_c0: Itaconate:CoA ligase (ADP-forming) | H+ + ATP + CoA + Itaconate ⇌ ADP + Phosphate + Itaconyl-CoA | cytosol | 6.2.1.5 | (TRUNC_050__k141_13458_22 or TRUNC_050__k141_20443_88) and (TRUNC_050__k141_13458_23 or TRUNC_050__k141_20443_89) | -
rxn02459_c0: 3-(3,5-Diiodo-4-hydroxyphenyl)lactate:NAD+ oxidoreductase | NAD + 3-(3,5-Diiodo-4-hydroxyphenyl)lactate ⇌ H+ + NADH + 3,5-Diiodo-4-hydroxyphenylpyruvate | cytosol | 1.1.1.37 | TRUNC_050__k141_49171_18 | -
rxn15022_c0: Isocitrate:NADP+ oxidoreductase (decarboxylating) | NADP + D-threo-Isocitric acid → CO2 + NADPH + 2-Oxoglutarate | cytosol | 1.1.1.42 | TRUNC_050__k141_38121_10 | -
rxn15023_c0: Isocitrate:NADP+ oxidoreductase (decarboxylating) | NADP + D-erythro-Isocitric acid → CO2 + NADPH + 2-Oxoglutarate | cytosol | 1.1.1.42 | TRUNC_050__k141_38121_10 | -